chlorosalicylate degradation in Nostoc punctiforme
Subsystem of Nostoc-punctiforme (paromita98/RECONSTRUCTION-OF-GENOME-SCALE-METABOLIC-MODEL), a genome-scale metabolic model of Nostoc punctiforme. It holds 8 reactions and 3 genes.

1. salicylate,NADH:oxygen oxidoreductase (1-hydroxylating, decarboxylating), EC 1.14.13.1
   2 H+ + O2 + NADH + SALC → H2O + CO2 + Catechol + NAD  (cytosol)

2. 3-oxoadipate:NAD+ oxidoreductase, EC 1.3.1.32
   H+ + NADH + Maleylacetate → NAD + 3-Oxoadipate  (cytosol)
   Genes: NC_010628_1_1438454_1439893 or NC_010628_1_5750483_5749086 or NC_010628_1_6551377_6552798

3. 3-oxoadipate:NADP+ oxidoreductase, EC 1.3.1.32
   H+ + NADPH + Maleylacetate → NADP + 3-Oxoadipate  (cytosol)
   Genes: NC_010628_1_1438454_1439893 or NC_010628_1_5750483_5749086 or NC_010628_1_6551377_6552798

4. 1-hydroxy-2-naphthoate,NADH:oxygen oxidoreductase (2-hydroxylating, decarboxylating), EC 1.14.13.1
   2 H+ + O2 + NADH + 1-Hydroxy-2-naphthoate → H2O + CO2 + NAD + 1,2-Naphthalenediol  (cytosol)

5. salicylate,NADH:oxygen oxidoreductase (1-hydroxylating,decarboxylating), EC 1.14.13.1
   2 H+ + O2 + NADH + 3-Methylsalicylate → H2O + CO2 + NAD + 3-Methylcatechol  (cytosol)

6. salicylate,NADH:oxygen oxidoreductase (1-hydroxylating,decarboxylating), EC 1.14.13.1
   2 H+ + O2 + NADH + 4-Hydroxymethylsalicylate → H2O + CO2 + NAD + 4-Hydroxymethylcatechol  (cytosol)

7. salicylate,NADH:oxygen oxidoreductase (1-hydroxylating,decarboxylating), EC 1.14.13.1
   2 H+ + O2 + NADH + m-Cresotic acid → H2O + CO2 + NAD + 4-Methylcatechol  (cytosol)

8. maleylacetate reductase, EC 1.3.1.32
   H+ + NADH + 5-Methylmaleylacetate → NAD + 2-Methyl-3-oxoadipate  (cytosol)
   Genes: NC_010628_1_1438454_1439893 or NC_010628_1_5750483_5749086 or NC_010628_1_6551377_6552798